Reactions with no subsystem in Homo sapiens (part 60 of 103)
Subsystem of ecHuman-isozyme (HanhanXioyoge/ECOMAP), a genome-scale metabolic model of Homo sapiens. It holds 23914 reactions and 2328 genes.

14247. MAR07443_EXP_4
   keratan sulfate II biosynthesis, precursor 1 + UDP-galactose → H+ + keratan sulfate II biosynthesis, precursor 2 + UDP  (Golgi apparatus)
   Genes: B4GALT3

14248. MAR07442_EXP_2, EC 2.4.99.4
   CMP-N-acetylneuraminate + core 2 → CMP + H+ + keratan sulfate II biosynthesis, precursor 1  (Golgi apparatus)
   Genes: ST3GAL4

14249. MAR07442_EXP_3, EC 2.4.99.4
   CMP-N-acetylneuraminate + core 2 → CMP + H+ + keratan sulfate II biosynthesis, precursor 1  (Golgi apparatus)
   Genes: ST3GAL2

14250. MAR08255, EC 2.4.1.-
   core 2 + UDP-N-acetylglucosamine → glcnac-alpha-1,4-core 2 + H+ + UDP  (Golgi apparatus)
   Genes: A4GNT

14251. MAR07440_EXP_2, EC 2.4.1.102
   T-antigen + UDP-N-acetylglucosamine → core 2 + H+ + UDP  (Golgi apparatus)
   Genes: GCNT4

14252. MAR07440_EXP_3, EC 2.4.1.102
   T-antigen + UDP-N-acetylglucosamine → core 2 + H+ + UDP  (Golgi apparatus)
   Genes: GCNT1

14253. MAR08254, EC 2.4.1.-
   T-antigen + UDP-N-acetylglucosamine → glcnac-alpha-1,4-core 1 + H+ + UDP  (Golgi apparatus)
   Genes: A4GNT

14254. MAR07438_EXP_2, EC 2.4.1.122
   Tn-antigen + UDP-galactose → H+ + T-antigen + UDP  (Golgi apparatus)
   Genes: C1GALT1C1

14255. MAR08256
   Tn-antigen + UDP-N-acetyl-D-galactosamine → core 5 + H+ + UDP  (Golgi apparatus)

14256. MAR08257
   Tn-antigen + UDP-N-acetylglucosamine → core 6 + H+ + UDP  (Golgi apparatus)
   Genes: GCNT1

14257. MAR08258
   core 6 + UDP-galactose → F1alpha + H+ + UDP  (Golgi apparatus)

14258. MAR08260
   Tn-antigen + UDP-N-acetyl-D-galactosamine → core 7 + H+ + UDP  (Golgi apparatus)

14259. MAR08261
   Tn-antigen + UDP-galactose → core 8 + H+ + UDP  (Golgi apparatus)

14260. Galnac Transferase, Golgi Apparatus, EC 2.4.1.41
   UDP-N-acetyl-D-galactosamine + Protein-Linked Serine Or Threonine Residue (O-Glycosylation Site) → H+ + Tn-antigen + UDP  (Golgi apparatus)
   Genes: GALNT13

14261. Galnac Transferase, Golgi Apparatus, EC 2.4.1.41
   UDP-N-acetyl-D-galactosamine + Protein-Linked Serine Or Threonine Residue (O-Glycosylation Site) → H+ + Tn-antigen + UDP  (Golgi apparatus)
   Genes: GALNT14

14262. Galnac Transferase, Golgi Apparatus, EC 2.4.1.41
   UDP-N-acetyl-D-galactosamine + Protein-Linked Serine Or Threonine Residue (O-Glycosylation Site) → H+ + Tn-antigen + UDP  (Golgi apparatus)
   Genes: GALNT10

14263. Galnac Transferase, Golgi Apparatus, EC 2.4.1.41
   UDP-N-acetyl-D-galactosamine + Protein-Linked Serine Or Threonine Residue (O-Glycosylation Site) → H+ + Tn-antigen + UDP  (Golgi apparatus)
   Genes: GALNT11

14264. Galnac Transferase, Golgi Apparatus, EC 2.4.1.41
   UDP-N-acetyl-D-galactosamine + Protein-Linked Serine Or Threonine Residue (O-Glycosylation Site) → H+ + Tn-antigen + UDP  (Golgi apparatus)
   Genes: GALNT9

14265. Galnac Transferase, Golgi Apparatus, EC 2.4.1.41
   UDP-N-acetyl-D-galactosamine + Protein-Linked Serine Or Threonine Residue (O-Glycosylation Site) → H+ + Tn-antigen + UDP  (Golgi apparatus)
   Genes: GALNT4

14266. Galnac Transferase, Golgi Apparatus, EC 2.4.1.41
   UDP-N-acetyl-D-galactosamine + Protein-Linked Serine Or Threonine Residue (O-Glycosylation Site) → H+ + Tn-antigen + UDP  (Golgi apparatus)
   Genes: GALNT3

14267. Galnac Transferase, Golgi Apparatus, EC 2.4.1.41
   UDP-N-acetyl-D-galactosamine + Protein-Linked Serine Or Threonine Residue (O-Glycosylation Site) → H+ + Tn-antigen + UDP  (Golgi apparatus)
   Genes: GALNT12

14268. Galnac Transferase, Golgi Apparatus, EC 2.4.1.41
   UDP-N-acetyl-D-galactosamine + Protein-Linked Serine Or Threonine Residue (O-Glycosylation Site) → H+ + Tn-antigen + UDP  (Golgi apparatus)
   Genes: GALNT8

14269. Galnac Transferase, Golgi Apparatus, EC 2.4.1.41
   UDP-N-acetyl-D-galactosamine + Protein-Linked Serine Or Threonine Residue (O-Glycosylation Site) → H+ + Tn-antigen + UDP  (Golgi apparatus)
   Genes: GALNT15

14270. Galnac Transferase, Golgi Apparatus, EC 2.4.1.41
   UDP-N-acetyl-D-galactosamine + Protein-Linked Serine Or Threonine Residue (O-Glycosylation Site) → H+ + Tn-antigen + UDP  (Golgi apparatus)
   Genes: GALNT5

14271. Galnac Transferase, Golgi Apparatus, EC 2.4.1.41
   UDP-N-acetyl-D-galactosamine + Protein-Linked Serine Or Threonine Residue (O-Glycosylation Site) → H+ + Tn-antigen + UDP  (Golgi apparatus)
   Genes: GALNT6

14272. Galnac Transferase, Golgi Apparatus, EC 2.4.1.41
   UDP-N-acetyl-D-galactosamine + Protein-Linked Serine Or Threonine Residue (O-Glycosylation Site) → H+ + Tn-antigen + UDP  (Golgi apparatus)
   Genes: GALNT1

14273. Galnac Transferase, Golgi Apparatus, EC 2.4.1.41
   UDP-N-acetyl-D-galactosamine + Protein-Linked Serine Or Threonine Residue (O-Glycosylation Site) → H+ + Tn-antigen + UDP  (Golgi apparatus)
   Genes: GALNT2

14274. Glycine Hydroxymethyltransferase, Mitochondrial, EC 2.1.2.1
   3-hydroxy-N6,N6,N6-trimethyl-L-lysine + H+ → 4-trimethylammoniobutanal + glycine  (mitochondria)
   Genes: SHMT2

14275. D-Glucuronolactone:NAD+ Oxidoreductase, Mitochondrial, EC 1.5.1.12
   D-glucurono-6,3-lactone + 2 H2O + NAD+ → D-glucarate + 3 H+ + NADH  (mitochondria)
   Genes: ALDH2

14276. D-Glucuronolactone:NAD+ Oxidoreductase, Mitochondrial, EC 1.5.1.12
   D-glucurono-6,3-lactone + 2 H2O + NAD+ → D-glucarate + 3 H+ + NADH  (mitochondria)
   Genes: ALDH1B1

14277. D-Glucuronolactone:NAD+ Oxidoreductase, Mitochondrial, EC 1.5.1.12
   D-glucurono-6,3-lactone + 2 H2O + NAD+ → D-glucarate + 3 H+ + NADH  (mitochondria)
   Genes: ALDH4A1

14278. H+/K+ Gastric/Non-Gastric P-ATPase And ABC ATPase, EC 3.6.3.10
   ATP [cytosol] + H2O [cytosol] + K+ [extracellular] + 2 Na+ [cytosol] → ADP [cytosol] + H+ [cytosol] + K+ [cytosol] + 2 Na+ [extracellular] + Pi [cytosol]
   Genes: ATP12A and ATP4B

14279. Hydroxymethylglutaryl Coenzyme A Reductase (Ir), EC 1.1.1.88
   2 H+ + HMG-CoA + 2 NADPH → (R)-mevalonate + CoA + 2 NADP+  (endoplasmic reticulum)
   Genes: HMGCR

14280. Ketohexokinase (D-Tagatose), EC 2.7.1.3
   ATP + D-tagatose → ADP + H+ + D-Tagatose 1-Phosphate  (cytosol)
   Genes: KHK

14281. Lactaldehyde Dehydrogenase, Mitochondrial, EC 1.2.1.3
   D-lactaldehyde + H2O + NAD+ → D-lactate + 2 H+ + NADH  (mitochondria)
   Genes: ALDH18A1

14282. Lactaldehyde Dehydrogenase, Mitochondrial, EC 1.2.1.3
   D-lactaldehyde + H2O + NAD+ → D-lactate + 2 H+ + NADH  (mitochondria)
   Genes: ALDH2

14283. Lactaldehyde Dehydrogenase, Mitochondrial, EC 1.2.1.3
   D-lactaldehyde + H2O + NAD+ → D-lactate + 2 H+ + NADH  (mitochondria)
   Genes: ALDH5A1

14284. Lactaldehyde Dehydrogenase, Mitochondrial, EC 1.2.1.3
   D-lactaldehyde + H2O + NAD+ → D-lactate + 2 H+ + NADH  (mitochondria)
   Genes: ALDH6A1

14285. Lactaldehyde Dehydrogenase, Mitochondrial, EC 1.2.1.3
   D-lactaldehyde + H2O + NAD+ → D-lactate + 2 H+ + NADH  (mitochondria)
   Genes: ALDH1B1

14286. Lactaldehyde Dehydrogenase, Mitochondrial, EC 1.2.1.3
   D-lactaldehyde + H2O + NAD+ → D-lactate + 2 H+ + NADH  (mitochondria)
   Genes: ALDH4A1

14287. Methylmalonyl Coenzyme A Decarboxylase, EC 4.1.1.9
   H+ + methylmalonyl-CoA → CO2 + propanoyl-CoA  (cytosol)
   Genes: MLYCD

14288. Methylmalonyl Coenzyme A Decarboxylase, Peroxisomal, EC 4.1.1.9
   H+ + methylmalonyl-CoA → CO2 + propanoyl-CoA  (peroxisome)
   Genes: MLYCD

14289. N4-Acetylaminobutanal:NAD+ Oxidoreductase, Mitochondrial, EC 1.5.1.12
   H2O + N4-acetylaminobutanal + NAD+ → 4-acetamidobutanoate + 2 H+ + NADH  (mitochondria)
   Genes: ALDH2

14290. N4-Acetylaminobutanal:NAD+ Oxidoreductase, Mitochondrial, EC 1.5.1.12
   H2O + N4-acetylaminobutanal + NAD+ → 4-acetamidobutanoate + 2 H+ + NADH  (mitochondria)
   Genes: ALDH1B1

14291. N4-Acetylaminobutanal:NAD+ Oxidoreductase, Mitochondrial, EC 1.5.1.12
   H2O + N4-acetylaminobutanal + NAD+ → 4-acetamidobutanoate + 2 H+ + NADH  (mitochondria)
   Genes: ALDH4A1

14292. Nicotinate-Nucleotide Adenylyltransferase, Mitochondrial, EC 2.7.7.18
   ATP + H+ + nicotinate ribonucleotide → deamido-NAD + PPi  (mitochondria)
   Genes: NMNAT3

14293. 7alpha-Hydroxy-5beta-cholestan-3-one:NADP+ delta4-oxidoreductase, EC 1.3.1.3, 1.3.99.6
   7alpha,12alpha-dihydroxycholest-4-en-3-one + H+ + NADPH → 7alpha,12alpha-dihydroxy-5beta-cholestan-3-one + NADP+  (cytosol)
   Genes: AKR1D1

14294. 3alpha,7alpha,12alpha-Trihydroxy-5beta-cholestane:NAD+ oxidoreductase (B-specific), EC 1.1.1.50
   7alpha,12alpha-dihydroxy-5beta-cholestan-3-one + H+ + NADH → 5beta-cholestan-3alpha,7alpha,12alpha-triol + NAD+  (cytosol)
   Genes: AKR1C4

14295. MAR01604, EC 1.14.13.15
   5beta-cholestan-3alpha,7alpha,12alpha-triol + H+ + NADPH + O2 → 5beta-cholestane-3alpha,7alpha,12alpha,26-tetrol + H2O + NADP+  (cytosol)
   Genes: CYP27A1

14296. Quinine 3-Monooxygenase, EC 1.14.13.67
   5beta-cholestan-3alpha,7alpha,12alpha-triol + H+ + NADPH + O2 → 5beta-cholestane-3alpha,7alpha,12alpha,25-tetrol + H2O + NADP+  (cytosol)

14297. Quinine 3-Monooxygenase, EC 1.14.13.67
   5beta-cholestane-3alpha,7alpha,12alpha,25-tetrol + H+ + NADPH + O2 → 5beta-cholestane-3alpha,7alpha,12alpha,23,25-pentol + H2O + NADP+  (cytosol)

14298. Quinine 3-Monooxygenase, EC 1.14.13.67
   5beta-cholestane-3alpha,7alpha,12alpha,25-tetrol + H+ + NADPH + O2 → 5beta-cholestane-3alpha,7alpha,12alpha,24r,25-pentol + H2O + NADP+  (cytosol)

14299. Quinine 3-Monooxygenase, EC 1.14.13.67
   5beta-cholestane-3alpha,7alpha,12alpha,25-tetrol + H+ + NADPH + O2 → 5beta-cholestane-3alpha,7alpha,12alpha,25,27-pentol + H2O + NADP+  (cytosol)

14300. 3alpha,7alpha,12alpha-Trihydroxy-5beta-cholestane:NADP+ oxidoreductase (B-specific), EC 1.1.1.50, 1.1.1.213
   7alpha,12alpha-dihydroxy-5beta-cholestan-3-one + H+ + NADPH → 5beta-cholestan-3alpha,7alpha,12alpha-triol + NADP+  (cytosol)
   Genes: AKR1C2

14301. 3alpha,7alpha,12alpha-Trihydroxy-5beta-cholestane:NADP+ oxidoreductase (B-specific), EC 1.1.1.50, 1.1.1.213
   7alpha,12alpha-dihydroxy-5beta-cholestan-3-one + H+ + NADPH → 5beta-cholestan-3alpha,7alpha,12alpha-triol + NADP+  (cytosol)
   Genes: AKR1C1

14302. 3alpha,7alpha,12alpha-Trihydroxy-5beta-cholestane:NADP+ oxidoreductase (B-specific), EC 1.1.1.50, 1.1.1.213
   7alpha,12alpha-dihydroxy-5beta-cholestan-3-one + H+ + NADPH → 5beta-cholestan-3alpha,7alpha,12alpha-triol + NADP+  (cytosol)
   Genes: AKR1C3

14303. 3alpha,7alpha,12alpha-Trihydroxy-5beta-cholestane:NADP+ oxidoreductase (B-specific), EC 1.1.1.50, 1.1.1.213
   7alpha,12alpha-dihydroxy-5beta-cholestan-3-one + H+ + NADPH → 5beta-cholestan-3alpha,7alpha,12alpha-triol + NADP+  (cytosol)
   Genes: AKR1C4

14304. Phosphatidylethanolamine N-Methyltransferase, EC 2.1.1.17
   PE-LD pool + 3 SAM → 3 H+ + PC-LD pool + 3 SAH  (endoplasmic reticulum)
   Genes: PEMT

14305. phosphatidylcholine 2-acylhydrolase, EC 3.1.1.4
   H2O + PC-LD pool → 2-lysolecithin pool + H+ + fatty acid pool  (endoplasmic reticulum)
   Genes: PLA2G10

14306. MAR05239
   25 2-lysolecithin pool + apoB100 + 110 CDP-diacylglycerol-LD-PI pool + 680 cholesterol + 1515 cholesterol-ester pool + 220 H+ + 425 PC-LD pool + 30 PE-LD pool + 160 SM pool → LDL  (endoplasmic reticulum)

14307. MAR05244
   165 2-lysolecithin pool + apoB100 + 7 apoE + 500 cholesterol + 1645 cholesterol-ester pool + H+ + 2165 PC-LD pool + 185 PE-LD pool + PI pool + 755 SM pool + 10385 TAG-VLDL pool → VLDL  (endoplasmic reticulum)

14308. Fatty acid pool formation and breakdown
   fatty acid pool → 0.0004 (10Z)-heptadecenoic acid + 0.0004 (11Z,14Z)-eicosadienoic acid + 0.0004 (11Z,14Z,17Z)-eicosatrienoic acid + 0.0004 (13Z)-eicosenoic acid + 0.0004 (13Z)-octadecenoic acid + 0.0004 (13Z,16Z)-docosadienoic acid + 0.0038 (4Z,7Z,10Z,13Z,16Z)-DPA + 0.0004 (6Z,9Z)-octadecadienoic acid + 0.0004 (6Z,9Z,12Z,15Z,18Z)-TPA + 0.0004 (6Z,9Z,12Z,15Z,18Z,21Z)-THA + 0.0004 (7Z)-octadecenoic acid + 0.0004 (7Z)-tetradecenoic acid + 0.0004 (9E)-tetradecenoic acid + 0.0004 (9Z,12Z,15Z,18Z)-TTA + 0.0004 (9Z,12Z,15Z,18Z,21Z)-TPA + 0.0004 10,13,16,19-docosatetraenoic acid + 0.0004 10,13,16-docosatriynoic acid + 0.0004 12,15,18,21-tetracosatetraenoic acid + 0.0004 13,16,19-docosatrienoic acid + 0.0004 7-palmitoleic acid + 0.0004 8,11-eicosadienoic acid + 0.0004 9-eicosenoic acid + 0.0004 9-heptadecylenic acid + 0.0014 adrenic acid + 0.1083 arachidonate + 0.0004 behenic acid + 0.0004 cerotic acid + 0.0004 cis-cetoleic acid + 0.0004 cis-erucic acid + 0.0004 cis-gondoic acid + 0.025 cis-vaccenic acid + 0.0278 DHA + 0.0215 dihomo-gamma-linolenate + 0.0059 DPA + 0.0004 eicosanoate + 0.0004 elaidate + 0.0116 EPA + 0.0029 gamma-linolenate + 0.0004 heneicosanoic acid + 0.0004 lauric acid + 0.0004 lignocerate + 0.1915 linoleate + 0.0084 linolenate + 0.0004 margaric acid + 0.0004 mead acid + 0.0133 myristic acid + 0.0004 nervonic acid + 0.0004 nonadecylic acid + 0.1545 oleate + 0.0115 omega-3-arachidonic acid + 0.222 palmitate + 0.0219 palmitolate + 0.0004 pentadecylic acid + 0.0004 physeteric acid + 0.1498 stearate + 0.0025 stearidonic acid + 0.0004 tricosanoic acid + 0.0004 tridecylic acid + 0.0004 ximenic acid  (endoplasmic reticulum)

14309. MAR02955_EXP_1, EC 6.2.1.3
   (10Z)-heptadecenoic acid + ATP + CoA → (10Z)-heptadecenoyl-CoA + AMP + PPi  (endoplasmic reticulum)
   Genes: ACSL4

14310. MAR02814, EC 2.3.1.7
   (10Z)-heptadecenoyl-CoA + L-carnitine → CoA + heptadecenoylcarnitine(7)  (endoplasmic reticulum)
   Genes: CRAT

14311. (reversible), EC 2.3.1.7
   CoA + heptadecenoylcarnitine(7) → (10Z)-heptadecenoyl-CoA + L-carnitine  (endoplasmic reticulum)
   Genes: CRAT

14312. Acyl-CoA:cholesterol O-acyltransferase, EC 2.3.1.26
   (10Z)-heptadecenoyl-CoA + cholesterol → cholesterol-ester-10-hepta + CoA  (endoplasmic reticulum)
   Genes: SOAT1

14313. (reversible)
   0.0001 cholesterol-ester-10,13,16,19-docosa + 0.0001 cholesterol-ester-10,13,16-docosa + 0.0001 cholesterol-ester-10-hepta + 0.0001 cholesterol-ester-11,14,17-eico + 0.0001 cholesterol-ester-11,14-eicosa + 0.0001 cholesterol-ester-11-docose + 0.0001 cholesterol-ester-11-eico + 0.0001 cholesterol-ester-12,15,18,21-tetracosa + 0.0001 cholesterol-ester-13,16,19-doco + 0.0001 cholesterol-ester-13,16-docosa + 0.0001 cholesterol-ester-13-docose + 0.0001 cholesterol-ester-13-eicose + 0.0001 cholesterol-ester-13-octade + 0.0001 cholesterol-ester-15-tetra + 0.0041 cholesterol-ester-4,7,10,13,16,19-doco + 0.0001 cholesterol-ester-4,7,10,13,16-docosa + 0.0071 cholesterol-ester-5,8,11,14,17-eico + 0.0001 cholesterol-ester-5,8,11-eico + 0.0001 cholesterol-ester-5-tetra + 0.0001 cholesterol-ester-6,9,12,15,18,21-tetra + 0.0001 cholesterol-ester-6,9,12,15,18-tetraco + 0.0001 cholesterol-ester-6,9,12,15-octa + 0.0001 cholesterol-ester-6,9-octa + 0.0001 cholesterol-ester-7,10,13,16,19-docosa + 0.0001 cholesterol-ester-7,10,13,16-docosa + 0.0406 cholesterol-ester-7-hexa + 0.0001 cholesterol-ester-7-octade + 0.0001 cholesterol-ester-7-tetrade + 0.0001 cholesterol-ester-8,11,14,17-eico + 0.0001 cholesterol-ester-8,11-eico + 0.0001 cholesterol-ester-9,12,15,18,21-tetra + 0.0001 cholesterol-ester-9,12,15,18-tetraco + 0.0001 cholesterol-ester-9-eicose + 0.0001 cholesterol-ester-9-heptade + 0.0001 cholesterol-ester-9-octa + 0.0001 cholesterol-ester-9-tetrade + 0.0518 cholesterol-ester-arach + 0.0001 cholesterol-ester-cis-vac + 0.005 cholesterol-ester-dihomo-gamma + 0.0001 cholesterol-ester-docosa + 0.0001 cholesterol-ester-eico + 0.0001 cholesterol-ester-gamma-lin + 0.0001 cholesterol-ester-heneico + 0.0001 cholesterol-ester-hepta + 0.0001 cholesterol-ester-hexacosa + 0.0001 cholesterol-ester-hexecose + 0.0001 cholesterol-ester-laur + 0.5254 cholesterol-ester-lin + 0.0061 cholesterol-ester-linolen + 0.0081 cholesterol-ester-myrist + 0.0001 cholesterol-ester-nanode + 0.1958 cholesterol-ester-ol + 0.138 cholesterol-ester-palm + 0.0001 cholesterol-ester-palmn + 0.0001 cholesterol-ester-penta + 0.0132 cholesterol-ester-stea + 0.0001 cholesterol-ester-tetraco + 0.0001 cholesterol-ester-trico + 0.0001 cholesterol-ester-tridec → cholesterol-ester plasma pool  (endoplasmic reticulum)

14314. MAR03622
   cholesterol-ester plasma pool → 0.0001 cholesterol-ester-10,13,16,19-docosa + 0.0001 cholesterol-ester-10,13,16-docosa + 0.0001 cholesterol-ester-10-hepta + 0.0001 cholesterol-ester-11,14,17-eico + 0.0001 cholesterol-ester-11,14-eicosa + 0.0001 cholesterol-ester-11-docose + 0.0001 cholesterol-ester-11-eico + 0.0001 cholesterol-ester-12,15,18,21-tetracosa + 0.0001 cholesterol-ester-13,16,19-doco + 0.0001 cholesterol-ester-13,16-docosa + 0.0001 cholesterol-ester-13-docose + 0.0001 cholesterol-ester-13-eicose + 0.0001 cholesterol-ester-13-octade + 0.0001 cholesterol-ester-15-tetra + 0.0041 cholesterol-ester-4,7,10,13,16,19-doco + 0.0001 cholesterol-ester-4,7,10,13,16-docosa + 0.0071 cholesterol-ester-5,8,11,14,17-eico + 0.0001 cholesterol-ester-5,8,11-eico + 0.0001 cholesterol-ester-5-tetra + 0.0001 cholesterol-ester-6,9,12,15,18,21-tetra + 0.0001 cholesterol-ester-6,9,12,15,18-tetraco + 0.0001 cholesterol-ester-6,9,12,15-octa + 0.0001 cholesterol-ester-6,9-octa + 0.0001 cholesterol-ester-7,10,13,16,19-docosa + 0.0001 cholesterol-ester-7,10,13,16-docosa + 0.0406 cholesterol-ester-7-hexa + 0.0001 cholesterol-ester-7-octade + 0.0001 cholesterol-ester-7-tetrade + 0.0001 cholesterol-ester-8,11,14,17-eico + 0.0001 cholesterol-ester-8,11-eico + 0.0001 cholesterol-ester-9,12,15,18,21-tetra + 0.0001 cholesterol-ester-9,12,15,18-tetraco + 0.0001 cholesterol-ester-9-eicose + 0.0001 cholesterol-ester-9-heptade + 0.0001 cholesterol-ester-9-octa + 0.0001 cholesterol-ester-9-tetrade + 0.0518 cholesterol-ester-arach + 0.0001 cholesterol-ester-cis-vac + 0.005 cholesterol-ester-dihomo-gamma + 0.0001 cholesterol-ester-docosa + 0.0001 cholesterol-ester-eico + 0.0001 cholesterol-ester-gamma-lin + 0.0001 cholesterol-ester-heneico + 0.0001 cholesterol-ester-hepta + 0.0001 cholesterol-ester-hexacosa + 0.0001 cholesterol-ester-hexecose + 0.0001 cholesterol-ester-laur + 0.5254 cholesterol-ester-lin + 0.0061 cholesterol-ester-linolen + 0.0081 cholesterol-ester-myrist + 0.0001 cholesterol-ester-nanode + 0.1958 cholesterol-ester-ol + 0.138 cholesterol-ester-palm + 0.0001 cholesterol-ester-palmn + 0.0001 cholesterol-ester-penta + 0.0132 cholesterol-ester-stea + 0.0001 cholesterol-ester-tetraco + 0.0001 cholesterol-ester-trico + 0.0001 cholesterol-ester-tridec  (endoplasmic reticulum)

14315. Steryl-ester acylhydrolase, EC 3.1.1.13
   cholesterol-ester-10,13,16,19-docosa + H2O → 10,13,16,19-docosatetraenoic acid + cholesterol + H+  (endoplasmic reticulum)
   Genes: LIPA

14316. Fatty acid pool formation and breakdown (reversible)
   0.0004 (10Z)-heptadecenoic acid + 0.0004 (11Z,14Z)-eicosadienoic acid + 0.0004 (11Z,14Z,17Z)-eicosatrienoic acid + 0.0004 (13Z)-eicosenoic acid + 0.0004 (13Z)-octadecenoic acid + 0.0004 (13Z,16Z)-docosadienoic acid + 0.0038 (4Z,7Z,10Z,13Z,16Z)-DPA + 0.0004 (6Z,9Z)-octadecadienoic acid + 0.0004 (6Z,9Z,12Z,15Z,18Z)-TPA + 0.0004 (6Z,9Z,12Z,15Z,18Z,21Z)-THA + 0.0004 (7Z)-octadecenoic acid + 0.0004 (7Z)-tetradecenoic acid + 0.0004 (9E)-tetradecenoic acid + 0.0004 (9Z,12Z,15Z,18Z)-TTA + 0.0004 (9Z,12Z,15Z,18Z,21Z)-TPA + 0.0004 10,13,16,19-docosatetraenoic acid + 0.0004 10,13,16-docosatriynoic acid + 0.0004 12,15,18,21-tetracosatetraenoic acid + 0.0004 13,16,19-docosatrienoic acid + 0.0004 7-palmitoleic acid + 0.0004 8,11-eicosadienoic acid + 0.0004 9-eicosenoic acid + 0.0004 9-heptadecylenic acid + 0.0014 adrenic acid + 0.1083 arachidonate + 0.0004 behenic acid + 0.0004 cerotic acid + 0.0004 cis-cetoleic acid + 0.0004 cis-erucic acid + 0.0004 cis-gondoic acid + 0.025 cis-vaccenic acid + 0.0278 DHA + 0.0215 dihomo-gamma-linolenate + 0.0059 DPA + 0.0004 eicosanoate + 0.0004 elaidate + 0.0116 EPA + 0.0029 gamma-linolenate + 0.0004 heneicosanoic acid + 0.0004 lauric acid + 0.0004 lignocerate + 0.1915 linoleate + 0.0084 linolenate + 0.0004 margaric acid + 0.0004 mead acid + 0.0133 myristic acid + 0.0004 nervonic acid + 0.0004 nonadecylic acid + 0.1545 oleate + 0.0115 omega-3-arachidonic acid + 0.222 palmitate + 0.0219 palmitolate + 0.0004 pentadecylic acid + 0.0004 physeteric acid + 0.1498 stearate + 0.0025 stearidonic acid + 0.0004 tricosanoic acid + 0.0004 tridecylic acid + 0.0004 ximenic acid → fatty acid pool  (endoplasmic reticulum)

14317. Cytochrome P450, Family 46, Subfamily A, Polypeptide 1
   cholesterol + H+ + NADPH + O2 → 24-hydroxycholesterol + H2O + NADP+  (endoplasmic reticulum)
   Genes: CYP46A1

14318. Oxysterol 7-Alpha-Hydroxylase, EC 1.14.13.15
   24-hydroxycholesterol + H+ + NADPH + O2 → cholest-5-ene-3beta,7alpha,24(S)-triol + H2O + NADP+  (endoplasmic reticulum)
   Genes: CYP39A1

14319. cholesterol,NADPH-hemoprotein reductase:oxygen oxidoreductase (7alpha-hydroxylating), EC 1.14.13.17
   cholesterol + H+ + NADPH + O2 → 7alpha-hydroxycholesterol + H2O + NADP+  (endoplasmic reticulum)
   Genes: CYP7A1

14320. 7alpha-Hydroxycholesterol:NAD+ 3-oxidoreductase, EC 1.1.1.181
   7alpha-hydroxycholesterol + NAD+ → 7alpha-hydroxycholest-4-en-3-one + H+ + NADH  (endoplasmic reticulum)
   Genes: HSD3B7

14321. 7alpha-hydroxycholest-4-en-3-one,[reduced NADPH---hemoprotein reductase]:oxygen oxidoreductase (12alpha-hydroxylating), EC 1.14.13.95
   7alpha-hydroxycholest-4-en-3-one + H+ + NADPH + O2 → 7alpha,12alpha-dihydroxycholest-4-en-3-one + H2O + NADP+  (endoplasmic reticulum)
   Genes: CYP8B1

14322. MAR01590, EC 1.14.13.95
   7alpha-hydroxycholest-4-en-3-one + H+ + NADH + O2 → 7alpha,12alpha-dihydroxycholest-4-en-3-one + H2O + NAD+  (endoplasmic reticulum)
   Genes: CYP8B1

14323. Cholest-5-Ene-3Beta, 7Alpha-Diol:NAD+ 3-Oxidoreductase Bile Acid Biosynthesis (reversible), EC 1.1.1.181
   7alpha-hydroxycholest-4-en-3-one + H+ + NADPH → 25-hydroxycholesterol + NADP+  (endoplasmic reticulum)
   Genes: HSD3B7

14324. cholest-5-ene-3beta,25-diol,[NADPH---hemoprotein reductase]:oxygen oxidoreductase (7alpha-hydroxylating), EC 1.14.13.100
   25-hydroxycholesterol + H+ + NADPH + O2 → cholest-5-ene-3beta,7alpha,25-triol + H2O + NADP+  (endoplasmic reticulum)
   Genes: CYP7B1

14325. cholest-5-ene-3beta,7alpha,25-triol:NAD+ 3-oxidoreductase (reversible)
   cholest-5-ene-3beta,7alpha,25-triol + NAD+ → 7alpha,25-dihydroxy-4-cholesten-3-one + H+ + NADH  (endoplasmic reticulum)
   Genes: HSD3B7

14326. cholest-5-ene-3beta,7alpha,25-triol:NAD+ 3-oxidoreductase
   7alpha,25-dihydroxy-4-cholesten-3-one + H+ + NADH → cholest-5-ene-3beta,7alpha,25-triol + NAD+  (endoplasmic reticulum)
   Genes: HSD3B7

14327. Cholest-5-Ene-3Beta, 7Alpha-Diol:NAD+ 3-Oxidoreductase Bile Acid Biosynthesis, EC 1.1.1.181
   25-hydroxycholesterol + NADP+ → 7alpha-hydroxycholest-4-en-3-one + H+ + NADPH  (endoplasmic reticulum)
   Genes: HSD3B7

14328. Cholest-5-ene-3beta,7alpha-diol:NAD+ 3-oxidoreductase, EC 1.1.1.181
   7alpha-hydroxycholesterol + NADP+ → 7alpha-hydroxycholest-4-en-3-one + H+ + NADPH  (endoplasmic reticulum)
   Genes: HSD3B7

14329. MAR01776, EC 1.14.99.38
   cholesterol + H+ + NADPH + O2 → 25-hydroxycholesterol + H2O + NADP+  (endoplasmic reticulum)
   Genes: CH25H

14330. MAR01781, EC 1.14.99.38
   cholesterol + H+ + NADPH + O2 → 20-hydroxycholesterol + H2O + NADP+  (endoplasmic reticulum)
   Genes: CH25H

14331. MAR01783_EXP_1, EC 1.1.1.145, 5.3.3.1
   20-hydroxycholesterol + NAD+ → 7alpha-hydroxycholest-4-en-3-one + H+ + NADH  (endoplasmic reticulum)
   Genes: HSD3B1

14332. MAR01783_EXP_2, EC 1.1.1.145, 5.3.3.1
   20-hydroxycholesterol + NAD+ → 7alpha-hydroxycholest-4-en-3-one + H+ + NADH  (endoplasmic reticulum)
   Genes: HSD3B2

14333. cholesterol 26-hydroxylase, EC 1.14.99.38
   cholesterol + H+ + NADPH + O2 → 26-hydroxycholesterol + H2O + NADP+  (endoplasmic reticulum)
   Genes: CH25H

14334. Oxysterol 7Alpha-Hydroxylase
   26-hydroxycholesterol + H+ + NADPH + O2 → cholest-5-ene-3beta,7alpha,27-triol + H2O + NADP+  (endoplasmic reticulum)
   Genes: CYP7B1

14335. MAR01787
   26-hydroxycholesterol + NAD+ → 7alpha-hydroxycholest-4-en-3-one + H+ + NADH  (endoplasmic reticulum)

14336. Sterol O-Acyltransferase, EC 2.3.1.26
   (2E)-hexadecenoyl-CoA + cholesterol → cholesterol-ester-palmn + CoA  (endoplasmic reticulum)
   Genes: SOAT1

14337. Steryl-ester acylhydrolase, EC 3.1.1.13
   cholesterol-ester-palmn + H2O → cholesterol + H+ + palmitolate  (endoplasmic reticulum)
   Genes: LIPA

14338. Sterol O-Acyltransferase, EC 2.3.1.26
   (2E)-hexadecenoyl-CoA + cholesterol → cholesterol-ester-palmn + CoA  (endoplasmic reticulum)
   Genes: SOAT2

14339. Steryl-ester acylhydrolase, EC 3.1.1.13
   cholesterol-ester-palmn + H2O → cholesterol + H+ + palmitolate  (endoplasmic reticulum)
   Genes: CEL

14340. Acyl-CoA:cholesterol O-acyltransferase, EC 2.3.1.26
   cholesterol + lauroyl-CoA → cholesterol-ester-laur + CoA  (endoplasmic reticulum)
   Genes: SOAT1

14341. Steryl-ester acylhydrolase, EC 3.1.1.13
   cholesterol-ester-laur + H2O → cholesterol + H+ + lauric acid  (endoplasmic reticulum)
   Genes: LIPA

14342. Acyl-CoA:cholesterol O-acyltransferase, EC 2.3.1.26
   cholesterol + lauroyl-CoA → cholesterol-ester-laur + CoA  (endoplasmic reticulum)
   Genes: SOAT2

14343. Steryl-ester acylhydrolase, EC 3.1.1.13
   cholesterol-ester-laur + H2O → cholesterol + H+ + lauric acid  (endoplasmic reticulum)
   Genes: CEL

14344. Acyl-CoA:cholesterol O-acyltransferase, EC 2.3.1.26
   cholesterol + tridecanoyl-CoA → cholesterol-ester-tridec + CoA  (endoplasmic reticulum)
   Genes: SOAT1

14345. Steryl-ester acylhydrolase, EC 3.1.1.13
   cholesterol-ester-tridec + H2O → cholesterol + H+ + tridecylic acid  (endoplasmic reticulum)
   Genes: LIPA

14346. Acyl-CoA:cholesterol O-acyltransferase, EC 2.3.1.26
   cholesterol + tridecanoyl-CoA → cholesterol-ester-tridec + CoA  (endoplasmic reticulum)
   Genes: SOAT2

14347. Steryl-ester acylhydrolase, EC 3.1.1.13
   cholesterol-ester-tridec + H2O → cholesterol + H+ + tridecylic acid  (endoplasmic reticulum)
   Genes: CEL

14348. Acyl-CoA:cholesterol O-acyltransferase, EC 2.3.1.26
   cholesterol + myristoyl-CoA → cholesterol-ester-myrist + CoA  (endoplasmic reticulum)
   Genes: SOAT1

14349. Steryl-ester acylhydrolase, EC 3.1.1.13
   cholesterol-ester-myrist + H2O → cholesterol + H+ + myristic acid  (endoplasmic reticulum)
   Genes: LIPA

14350. Acyl-CoA:cholesterol O-acyltransferase, EC 2.3.1.26
   cholesterol + myristoyl-CoA → cholesterol-ester-myrist + CoA  (endoplasmic reticulum)
   Genes: SOAT2

14351. Steryl-ester acylhydrolase, EC 3.1.1.13
   cholesterol-ester-myrist + H2O → cholesterol + H+ + myristic acid  (endoplasmic reticulum)
   Genes: CEL

14352. Acyl-CoA:cholesterol O-acyltransferase, EC 2.3.1.26
   (9E)-tetradecenoyl-CoA + cholesterol → cholesterol-ester-9-tetrade + CoA  (endoplasmic reticulum)
   Genes: SOAT1

14353. Steryl-ester acylhydrolase, EC 3.1.1.13
   cholesterol-ester-9-tetrade + H2O → (9E)-tetradecenoic acid + cholesterol + H+  (endoplasmic reticulum)
   Genes: LIPA

14354. MAR02946_EXP_1, EC 6.2.1.3
   (9E)-tetradecenoic acid + ATP + CoA → (9E)-tetradecenoyl-CoA + AMP + PPi  (endoplasmic reticulum)
   Genes: ACSL4

14355. MAR02794, EC 2.3.1.7
   (9E)-tetradecenoyl-CoA + L-carnitine → CoA + tetradecenoylcarnitine(5)  (endoplasmic reticulum)
   Genes: CRAT

14356. (reversible), EC 2.3.1.7
   CoA + tetradecenoylcarnitine(5) → (9E)-tetradecenoyl-CoA + L-carnitine  (endoplasmic reticulum)
   Genes: CRAT

14357. Acyl-CoA:cholesterol O-acyltransferase, EC 2.3.1.26
   (9E)-tetradecenoyl-CoA + cholesterol → cholesterol-ester-9-tetrade + CoA  (endoplasmic reticulum)
   Genes: SOAT2

14358. Steryl-ester acylhydrolase, EC 3.1.1.13
   cholesterol-ester-9-tetrade + H2O → (9E)-tetradecenoic acid + cholesterol + H+  (endoplasmic reticulum)
   Genes: CEL

14359. MAR02946_EXP_2, EC 6.2.1.3
   (9E)-tetradecenoic acid + ATP + CoA → (9E)-tetradecenoyl-CoA + AMP + PPi  (endoplasmic reticulum)
   Genes: ACSBG1

14360. MAR02946_EXP_3, EC 6.2.1.3
   (9E)-tetradecenoic acid + ATP + CoA → (9E)-tetradecenoyl-CoA + AMP + PPi  (endoplasmic reticulum)
   Genes: ACSL3

14361. MAR02946_EXP_4, EC 6.2.1.3
   (9E)-tetradecenoic acid + ATP + CoA → (9E)-tetradecenoyl-CoA + AMP + PPi  (endoplasmic reticulum)
   Genes: ACSBG2

14362. MAR02946_EXP_5, EC 6.2.1.3
   (9E)-tetradecenoic acid + ATP + CoA → (9E)-tetradecenoyl-CoA + AMP + PPi  (endoplasmic reticulum)
   Genes: SLC27A2

14363. MAR02946_EXP_6, EC 6.2.1.3
   (9E)-tetradecenoic acid + ATP + CoA → (9E)-tetradecenoyl-CoA + AMP + PPi  (endoplasmic reticulum)
   Genes: ACSL1

14364. MAR02946_EXP_7, EC 6.2.1.3
   (9E)-tetradecenoic acid + ATP + CoA → (9E)-tetradecenoyl-CoA + AMP + PPi  (endoplasmic reticulum)
   Genes: ACSL6

14365. MAR02946_EXP_8, EC 6.2.1.3
   (9E)-tetradecenoic acid + ATP + CoA → (9E)-tetradecenoyl-CoA + AMP + PPi  (endoplasmic reticulum)
   Genes: ACSL5

14366. Acyl-CoA:cholesterol O-acyltransferase, EC 2.3.1.26
   (7Z)-tetradecenoyl-CoA + cholesterol → cholesterol-ester-7-tetrade + CoA  (endoplasmic reticulum)
   Genes: SOAT1

14367. Steryl-ester acylhydrolase, EC 3.1.1.13
   cholesterol-ester-7-tetrade + H2O → (7Z)-tetradecenoic acid + cholesterol + H+  (endoplasmic reticulum)
   Genes: LIPA

14368. MAR02947_EXP_1, EC 6.2.1.3
   (7Z)-tetradecenoic acid + ATP + CoA → (7Z)-tetradecenoyl-CoA + AMP + PPi  (endoplasmic reticulum)
   Genes: ACSL4

14369. MAR02796, EC 2.3.1.7
   (7Z)-tetradecenoyl-CoA + L-carnitine → CoA + tetradecenoylcarnitine(7)  (endoplasmic reticulum)
   Genes: CRAT

14370. (reversible), EC 2.3.1.7
   CoA + tetradecenoylcarnitine(7) → (7Z)-tetradecenoyl-CoA + L-carnitine  (endoplasmic reticulum)
   Genes: CRAT

14371. Acyl-CoA:cholesterol O-acyltransferase, EC 2.3.1.26
   (7Z)-tetradecenoyl-CoA + cholesterol → cholesterol-ester-7-tetrade + CoA  (endoplasmic reticulum)
   Genes: SOAT2

14372. Steryl-ester acylhydrolase, EC 3.1.1.13
   cholesterol-ester-7-tetrade + H2O → (7Z)-tetradecenoic acid + cholesterol + H+  (endoplasmic reticulum)
   Genes: CEL

14373. MAR02947_EXP_2, EC 6.2.1.3
   (7Z)-tetradecenoic acid + ATP + CoA → (7Z)-tetradecenoyl-CoA + AMP + PPi  (endoplasmic reticulum)
   Genes: ACSBG1

14374. MAR02947_EXP_3, EC 6.2.1.3
   (7Z)-tetradecenoic acid + ATP + CoA → (7Z)-tetradecenoyl-CoA + AMP + PPi  (endoplasmic reticulum)
   Genes: ACSL3

14375. MAR02947_EXP_4, EC 6.2.1.3
   (7Z)-tetradecenoic acid + ATP + CoA → (7Z)-tetradecenoyl-CoA + AMP + PPi  (endoplasmic reticulum)
   Genes: ACSBG2

14376. MAR02947_EXP_5, EC 6.2.1.3
   (7Z)-tetradecenoic acid + ATP + CoA → (7Z)-tetradecenoyl-CoA + AMP + PPi  (endoplasmic reticulum)
   Genes: SLC27A2

14377. MAR02947_EXP_6, EC 6.2.1.3
   (7Z)-tetradecenoic acid + ATP + CoA → (7Z)-tetradecenoyl-CoA + AMP + PPi  (endoplasmic reticulum)
   Genes: ACSL1

14378. MAR02947_EXP_7, EC 6.2.1.3
   (7Z)-tetradecenoic acid + ATP + CoA → (7Z)-tetradecenoyl-CoA + AMP + PPi  (endoplasmic reticulum)
   Genes: ACSL6

14379. MAR02947_EXP_8, EC 6.2.1.3
   (7Z)-tetradecenoic acid + ATP + CoA → (7Z)-tetradecenoyl-CoA + AMP + PPi  (endoplasmic reticulum)
   Genes: ACSL5

14380. Acyl-CoA:cholesterol O-acyltransferase, EC 2.3.1.26
   5-tetradecenoyl-CoA + cholesterol → cholesterol-ester-5-tetra + CoA  (endoplasmic reticulum)
   Genes: SOAT1

14381. Steryl-ester acylhydrolase, EC 3.1.1.13
   cholesterol-ester-5-tetra + H2O → cholesterol + H+ + physeteric acid  (endoplasmic reticulum)
   Genes: LIPA

14382. Acyl-CoA:cholesterol O-acyltransferase, EC 2.3.1.26
   5-tetradecenoyl-CoA + cholesterol → cholesterol-ester-5-tetra + CoA  (endoplasmic reticulum)
   Genes: SOAT2

14383. Steryl-ester acylhydrolase, EC 3.1.1.13
   cholesterol-ester-5-tetra + H2O → cholesterol + H+ + physeteric acid  (endoplasmic reticulum)
   Genes: CEL

14384. Acyl-CoA:cholesterol O-acyltransferase, EC 2.3.1.26
   cholesterol + pentadecanoyl-CoA → cholesterol-ester-penta + CoA  (endoplasmic reticulum)
   Genes: SOAT1

14385. Steryl-ester acylhydrolase, EC 3.1.1.13
   cholesterol-ester-penta + H2O → cholesterol + H+ + pentadecylic acid  (endoplasmic reticulum)
   Genes: LIPA

14386. Acyl-CoA:cholesterol O-acyltransferase, EC 2.3.1.26
   cholesterol + pentadecanoyl-CoA → cholesterol-ester-penta + CoA  (endoplasmic reticulum)
   Genes: SOAT2

14387. Steryl-ester acylhydrolase, EC 3.1.1.13
   cholesterol-ester-penta + H2O → cholesterol + H+ + pentadecylic acid  (endoplasmic reticulum)
   Genes: CEL

14388. Acyl-CoA:cholesterol O-acyltransferase, EC 2.3.1.26
   cholesterol + palmitoyl-CoA → cholesterol-ester-palm + CoA  (endoplasmic reticulum)
   Genes: SOAT1

14389. Steryl-ester acylhydrolase, EC 3.1.1.13
   cholesterol-ester-palm + H2O → cholesterol + H+ + palmitate  (endoplasmic reticulum)
   Genes: LIPA

14390. Acyl-CoA:cholesterol O-acyltransferase, EC 2.3.1.26
   cholesterol + palmitoyl-CoA → cholesterol-ester-palm + CoA  (endoplasmic reticulum)
   Genes: SOAT2

14391. Steryl-ester acylhydrolase, EC 3.1.1.13
   cholesterol-ester-palm + H2O → cholesterol + H+ + palmitate  (endoplasmic reticulum)
   Genes: CEL

14392. Acyl-CoA:cholesterol O-acyltransferase, EC 2.3.1.26
   7-hexadecenoyl-CoA + cholesterol → cholesterol-ester-7-hexa + CoA  (endoplasmic reticulum)
   Genes: SOAT1

14393. Steryl-ester acylhydrolase, EC 3.1.1.13
   cholesterol-ester-7-hexa + H2O → 7-palmitoleic acid + cholesterol + H+  (endoplasmic reticulum)
   Genes: LIPA

14394. MAR02951_EXP_1, EC 6.2.1.3
   7-palmitoleic acid + ATP + CoA → 7-hexadecenoyl-CoA + AMP + PPi  (endoplasmic reticulum)
   Genes: ACSL4

14395. MAR02806, EC 2.3.1.7
   7-hexadecenoyl-CoA + L-carnitine → CoA + hexadecenoylcarnitine(9)  (endoplasmic reticulum)
   Genes: CRAT

14396. (reversible), EC 2.3.1.7
   CoA + hexadecenoylcarnitine(9) → 7-hexadecenoyl-CoA + L-carnitine  (endoplasmic reticulum)
   Genes: CRAT

14397. Acyl-CoA:cholesterol O-acyltransferase, EC 2.3.1.26
   7-hexadecenoyl-CoA + cholesterol → cholesterol-ester-7-hexa + CoA  (endoplasmic reticulum)
   Genes: SOAT2

14398. Steryl-ester acylhydrolase, EC 3.1.1.13
   cholesterol-ester-7-hexa + H2O → 7-palmitoleic acid + cholesterol + H+  (endoplasmic reticulum)
   Genes: CEL

14399. MAR02951_EXP_2, EC 6.2.1.3
   7-palmitoleic acid + ATP + CoA → 7-hexadecenoyl-CoA + AMP + PPi  (endoplasmic reticulum)
   Genes: ACSBG1

14400. MAR02951_EXP_3, EC 6.2.1.3
   7-palmitoleic acid + ATP + CoA → 7-hexadecenoyl-CoA + AMP + PPi  (endoplasmic reticulum)
   Genes: ACSL3

14401. MAR02951_EXP_4, EC 6.2.1.3
   7-palmitoleic acid + ATP + CoA → 7-hexadecenoyl-CoA + AMP + PPi  (endoplasmic reticulum)
   Genes: ACSBG2

14402. MAR02951_EXP_5, EC 6.2.1.3
   7-palmitoleic acid + ATP + CoA → 7-hexadecenoyl-CoA + AMP + PPi  (endoplasmic reticulum)
   Genes: SLC27A2

14403. MAR02951_EXP_6, EC 6.2.1.3
   7-palmitoleic acid + ATP + CoA → 7-hexadecenoyl-CoA + AMP + PPi  (endoplasmic reticulum)
   Genes: ACSL1

14404. MAR02951_EXP_7, EC 6.2.1.3
   7-palmitoleic acid + ATP + CoA → 7-hexadecenoyl-CoA + AMP + PPi  (endoplasmic reticulum)
   Genes: ACSL6

14405. MAR02951_EXP_8, EC 6.2.1.3
   7-palmitoleic acid + ATP + CoA → 7-hexadecenoyl-CoA + AMP + PPi  (endoplasmic reticulum)
   Genes: ACSL5

14406. Acyl-CoA:cholesterol O-acyltransferase, EC 2.3.1.26
   cholesterol + palmitoleoyl-CoA → cholesterol-ester-palmn + CoA  (endoplasmic reticulum)
   Genes: SOAT1

14407. cholesterol-ester pool formation and breakdown (reversible)
   0.0004 cholesterol-ester-10,13,16,19-docosa + 0.0004 cholesterol-ester-10,13,16-docosa + 0.0004 cholesterol-ester-10-hepta + 0.0004 cholesterol-ester-11,14,17-eico + 0.0004 cholesterol-ester-11,14-eicosa + 0.0004 cholesterol-ester-11-docose + 0.0004 cholesterol-ester-11-eico + 0.0004 cholesterol-ester-12,15,18,21-tetracosa + 0.0004 cholesterol-ester-13,16,19-doco + 0.0004 cholesterol-ester-13,16-docosa + 0.0004 cholesterol-ester-13-docose + 0.0004 cholesterol-ester-13-eicose + 0.0004 cholesterol-ester-13-octade + 0.0004 cholesterol-ester-15-tetra + 0.0278 cholesterol-ester-4,7,10,13,16,19-doco + 0.0038 cholesterol-ester-4,7,10,13,16-docosa + 0.0116 cholesterol-ester-5,8,11,14,17-eico + 0.0004 cholesterol-ester-5,8,11-eico + 0.0004 cholesterol-ester-5-tetra + 0.0004 cholesterol-ester-6,9,12,15,18,21-tetra + 0.0004 cholesterol-ester-6,9,12,15,18-tetraco + 0.0025 cholesterol-ester-6,9,12,15-octa + 0.0004 cholesterol-ester-6,9-octa + 0.0059 cholesterol-ester-7,10,13,16,19-docosa + 0.0014 cholesterol-ester-7,10,13,16-docosa + 0.0004 cholesterol-ester-7-hexa + 0.0004 cholesterol-ester-7-octade + 0.0004 cholesterol-ester-7-tetrade + 0.0115 cholesterol-ester-8,11,14,17-eico + 0.0004 cholesterol-ester-8,11-eico + 0.0004 cholesterol-ester-9,12,15,18,21-tetra + 0.0004 cholesterol-ester-9,12,15,18-tetraco + 0.0004 cholesterol-ester-9-eicose + 0.0004 cholesterol-ester-9-heptade + 0.0004 cholesterol-ester-9-octa + 0.0004 cholesterol-ester-9-tetrade + 0.1083 cholesterol-ester-arach + 0.025 cholesterol-ester-cis-vac + 0.0215 cholesterol-ester-dihomo-gamma + 0.0004 cholesterol-ester-docosa + 0.0004 cholesterol-ester-eico + 0.0029 cholesterol-ester-gamma-lin + 0.0004 cholesterol-ester-heneico + 0.0004 cholesterol-ester-hepta + 0.0004 cholesterol-ester-hexacosa + 0.0004 cholesterol-ester-hexecose + 0.0004 cholesterol-ester-laur + 0.1915 cholesterol-ester-lin + 0.0084 cholesterol-ester-linolen + 0.0133 cholesterol-ester-myrist + 0.0004 cholesterol-ester-nanode + 0.1545 cholesterol-ester-ol + 0.222 cholesterol-ester-palm + 0.0219 cholesterol-ester-palmn + 0.0004 cholesterol-ester-penta + 0.1498 cholesterol-ester-stea + 0.0004 cholesterol-ester-tetraco + 0.0004 cholesterol-ester-trico + 0.0004 cholesterol-ester-tridec → cholesterol-ester pool  (endoplasmic reticulum)

14408. MAR05234
   2 apoA1 + 20 cholesterol + 160 cholesterol-ester pool + 30 H+ + 90 PC-LD pool + 25 PE-LD pool + 30 PS-LD pool + 75 SM pool → HDL  (endoplasmic reticulum)